A KEGG organism pathway
Organism: Shewanella amazonensis (Prokaryotes > Bacteria > other Gammaproteobacteria > Shewanella) (part 7 of 8)
The steps and any description are KEGG's general ones. This genome's genes are matched to them by orthology.

## Further reactions
(S)-3-Methyl-2-oxopentanoic acid <=> [Dihydrolipoyllysine-residue (2-methylpropanoyl)transferase] S-(2-methylbutanoyl)dihydrolipoyllysine. (S)-3-Methyl-2-oxopentanoic acid + Enzyme N6-(lipoyl)lysine <=> [Dihydrolipoyllysine-residue (2-methylpropanoyl)transferase] S-(2-methylbutanoyl)dihydrolipoyllysine + CO2 (R04225, EC 1.2.4.4). Catalysed by 2-oxoisovalerate dehydrogenase E1 component subunit alpha: Sama_1709; 2-oxoisovalerate dehydrogenase E1 component subunit beta: Sama_1710; 2-oxoisovalerate dehydrogenase E1 component: Sama_2795.
(S)-2-Methylbutanoyl-CoA <=> [Dihydrolipoyllysine-residue (2-methylpropanoyl)transferase] S-(2-methylbutanoyl)dihydrolipoyllysine. (S)-2-Methylbutanoyl-CoA + Enzyme N6-(dihydrolipoyl)lysine <=> CoA + [Dihydrolipoyllysine-residue (2-methylpropanoyl)transferase] S-(2-methylbutanoyl)dihydrolipoyllysine (R03174, EC 2.3.1.168). Catalysed by 2-oxoisovalerate dehydrogenase E2 component (dihydrolipoyl transacylase): Sama_1711.
D-Fructose <=> D-Fructose 6-phosphate. ATP + D-Fructose <=> ADP + D-Fructose 6-phosphate (R00760, EC 2.7.1.4). Catalysed by fructokinase: Sama_0291, Sama_0561, Sama_1405, Sama_2231.
D-Fructose 1-phosphate <=> Glycerone phosphate. D-Fructose 1-phosphate <=> Glycerone phosphate + D-Glyceraldehyde (R02568, EC 4.1.2.13). Catalysed by fructose-bisphosphate aldolase, class II: Sama_2756.
alpha-D-Glucose <=> beta-D-Glucose (R01602, EC 5.1.3.3). Catalysed by aldose 1-epimerase: Sama_0535.
alpha-D-Glucose <=> Dextrin. Dextrin + H2O <=> D-Glucose + Dextrin (R01791, EC 3.2.1.3). Catalysed by glucoamylase: Sama_1656.
alpha-D-Glucose 6-phosphate <=> alpha-D-Glucose. Protein N(pi)-phospho-L-histidine + D-Glucose <=> Protein histidine + alpha-D-Glucose 6-phosphate (R02738, EC 2.7.1.199). Catalysed by sugar PTS system EIIA component: Sama_1649; glucose PTS system EIICB or EIICBA component: Sama_1133.
CTP <=> CMP. CTP + H2O <=> CMP + Diphosphate (R00515, EC 3.6.1.9, 3.6.1.-). Catalysed by nucleoside triphosphate diphosphatase: Sama_1034; nucleoside triphosphate pyrophosphatase: Sama_0470.
CMP <=> Cytosine. CMP + H2O <=> Cytosine + D-Ribose 5-phosphate (R00510, EC 3.2.2.10). Catalysed by pyrimidine/purine-5'-nucleotide nucleosidase: Sama_2419.
CMP <=> Cytidine. CMP + H2O <=> Cytidine + Orthophosphate (R00511, EC 3.1.3.5, 3.1.3.-). Catalysed by 5'-nucleotidase: Sama_2370; 5'-nucleotidase: Sama_2099; 5'/3'-nucleotidase: Sama_1041; pyrimidine 5'-nucleotidase: Sama_0285; 5'-nucleotidase / UDP-sugar diphosphatase: Sama_2021.
Cytidine <=> Uridine. Cytidine + H2O <=> Uridine + Ammonia (R01878, EC 3.5.4.5). Catalysed by cytidine deaminase: Sama_1974.
Cytidine <=> Cytosine. Cytidine + Orthophosphate <=> Cytosine + alpha-D-Ribose 1-phosphate (R02296, EC 2.4.2.2). Catalysed by purine/pyrimidine-nucleoside phosphorylase: Sama_3424.
CMP <=> Cytidine. ATP + Cytidine <=> ADP + CMP (R00513, EC 2.7.1.48). Catalysed by uridine kinase: Sama_2047.
CMP <=> Cytidine. UTP + Cytidine <=> UDP + CMP (R00516). Catalysed by uridine kinase: Sama_2047.
CMP <=> Cytidine. GTP + Cytidine <=> GDP + CMP (R00517, EC 2.7.1.48). Catalysed by uridine kinase: Sama_2047.
CMP <=> Cytidine. dATP + Cytidine <=> dADP + CMP (R01548). Catalysed by uridine kinase: Sama_2047.
CMP <=> Cytidine. dGTP + Cytidine <=> dGDP + CMP (R02091). Catalysed by uridine kinase: Sama_2047.
CMP <=> Cytidine. dCTP + Cytidine <=> dCDP + CMP (R02371). Catalysed by uridine kinase: Sama_2047.
CMP <=> Cytidine. dUTP + Cytidine <=> dUDP + CMP (R02372). Catalysed by uridine kinase: Sama_2047.
CDP <=> CMP. ATP + CMP <=> ADP + CDP (R00512, EC 2.7.4.25). Catalysed by CMP/dCMP kinase: Sama_1735.
dCTP <=> dUTP. dCTP + H2O <=> dUTP + Ammonia (R02325, EC 3.5.4.13). Catalysed by dCTP deaminase: Sama_2046.
dUDP <=> dUMP. ATP + dUMP <=> ADP + dUDP (R02098, EC 2.7.4.9). Catalysed by dTMP kinase: Sama_2043.
dUTP <=> UTP. UTP + Formate <=> dUTP + CO2 + H2O (R11635, EC 1.1.98.6). Catalysed by ribonucleoside-triphosphate reductase (formate): Sama_1275.
CTP <=> dCTP. CTP + Formate <=> dCTP + CO2 + H2O (R11636, EC 1.1.98.6). Catalysed by ribonucleoside-triphosphate reductase (formate): Sama_1275.
Glutaconyl-1-CoA <=> Crotonoyl-CoA. Glutaconyl-1-CoA <=> Crotonoyl-CoA + CO2 (R03028, EC 1.3.8.6, 7.2.4.5). Catalysed by carboxybiotin decarboxylase: Sama_1053.
L-Serine <=> D-Serine (R00589, EC 5.1.1.10). Catalysed by amino-acid racemase: Sama_2886.
L-Serine <=> Dehydroalanine. L-Serine <=> Dehydroalanine + H2O (R00590, EC 4.3.1.17). Catalysed by L-serine dehydratase: Sama_1325, Sama_2771.
L-Serine <=> 5,10-Methylenetetrahydromethanopterin. L-Serine + 5,6,7,8-Tetrahydromethanopterin <=> 5,10-Methylenetetrahydromethanopterin + Glycine + H2O (R09099, EC 2.1.2.1). Catalysed by glycine hydroxymethyltransferase: Sama_1014.
D-Glycerate <=> 2-Hydroxy-3-oxopropanoate. D-Glycerate + NAD+ <=> 2-Hydroxy-3-oxopropanoate + NADH + H+ (R01745, EC 1.1.1.60). Catalysed by 2-hydroxy-3-oxopropionate reductase: Sama_1975.
D-Glycerate <=> 2-Hydroxy-3-oxopropanoate. D-Glycerate + NADP+ <=> 2-Hydroxy-3-oxopropanoate + NADPH + H+ (R01747, EC 1.1.1.60). Catalysed by 2-hydroxy-3-oxopropionate reductase: Sama_1975.
N-Acetyl-D-glucosamine <=> N-Acetyl-alpha-D-glucosamine 1-phosphate. N-Acetyl-D-glucosamine + ATP <=> N-Acetyl-alpha-D-glucosamine 1-phosphate + ADP (R08968, EC 2.7.1.162, 2.7.1.-). Catalysed by N-acetylmuramate 1-kinase: Sama_2815.
Chitobiose <=> N-Acetyl-D-glucosamine. Chitobiose + H2O <=> 2 N-Acetyl-D-glucosamine (R00022, EC 3.2.1.52). Catalysed by beta-N-acetylhexosaminidase: Sama_1326; hexosaminidase: Sama_0943.
Uroporphyrinogen I <=> Coproporphyrinogen I. Uroporphyrinogen I <=> Coproporphyrinogen I + 4 CO2 (R04972, EC 4.1.1.37). Catalysed by uroporphyrinogen decarboxylase: Sama_0387.
Heme <=> Heme O. Heme + H2O + trans,trans-Farnesyl diphosphate <=> Heme O + Diphosphate (R07411, EC 2.5.1.141). Catalysed by heme o synthase: Sama_3491.
Heme O <=> Heme A. Heme O + H2O + 2 Acceptor <=> Heme A + 2 Reduced acceptor (R07412, EC 1.17.99.9). Catalysed by heme a synthase: Sama_3490.
L-Proline <=> 1-Pyrroline-2-carboxylate. L-Proline + NAD+ <=> 1-Pyrroline-2-carboxylate + NADH + H+ (R01246, EC 1.5.1.49). Catalysed by 1-pyrroline-2-carboxylate reductase [NAD(P)H]: Sama_2610.
L-Proline <=> 1-Pyrroline-2-carboxylate. L-Proline + NADP+ <=> 1-Pyrroline-2-carboxylate + NADPH + H+ (R01249, EC 1.5.1.49). Catalysed by 1-pyrroline-2-carboxylate reductase [NAD(P)H]: Sama_2610.
Hydroxyproline <=> L-1-Pyrroline-3-hydroxy-5-carboxylate. Hydroxyproline + NAD+ <=> L-1-Pyrroline-3-hydroxy-5-carboxylate + NADH + H+ (R03291, EC 1.5.1.2). Catalysed by pyrroline-5-carboxylate reductase: Sama_2478.
Hydroxyproline <=> L-1-Pyrroline-3-hydroxy-5-carboxylate. Hydroxyproline + NADP+ <=> L-1-Pyrroline-3-hydroxy-5-carboxylate + NADPH + H+ (R03293, EC 1.5.1.2). Catalysed by pyrroline-5-carboxylate reductase: Sama_2478.
L-Proline <=> D-Proline (R01255, EC 5.1.1.4). Catalysed by proline racemase: Sama_1532.
alpha-D-Ribose 1-phosphate <=> D-Ribose 5-phosphate (R01057, EC 5.4.2.2, 5.4.2.7). Catalysed by phosphoglucomutase: Sama_1706; phosphopentomutase: Sama_0975.
UMP <=> UTP. UTP + H2O <=> UMP + Diphosphate (R00662, EC 3.6.1.9, 3.6.1.-). Catalysed by nucleoside triphosphate diphosphatase: Sama_1034; nucleoside triphosphate pyrophosphatase: Sama_0470; UTP pyrophosphatase: Sama_1271.
UMP <=> Uridine. UMP + H2O <=> Uridine + Orthophosphate (R00963, EC 3.1.3.5, 3.1.3.-). Catalysed by 5'-nucleotidase: Sama_2370; 5'-nucleotidase: Sama_2099; 5'/3'-nucleotidase: Sama_1041; pyrimidine 5'-nucleotidase: Sama_0285; 5'-nucleotidase / UDP-sugar diphosphatase: Sama_2021.
UMP <=> Uracil. UMP + Diphosphate <=> Uracil + 5-Phospho-alpha-D-ribose 1-diphosphate (R00966, EC 2.4.2.9). Catalysed by uracil phosphoribosyltransferase: Sama_2096.
UMP <=> Uridine. UTP + Uridine <=> UDP + UMP (R00967). Catalysed by uridine kinase: Sama_2047.
UMP <=> Uridine. GTP + Uridine <=> GDP + UMP (R00968, EC 2.7.1.48). Catalysed by uridine kinase: Sama_2047.
UMP <=> Uridine. ITP + Uridine <=> IDP + UMP (R00970). Catalysed by uridine kinase: Sama_2047.
UMP <=> Uridine. dGTP + Uridine <=> dGDP + UMP (R01880). Catalysed by uridine kinase: Sama_2047.
UMP <=> Uridine. dTTP + Uridine <=> dTDP + UMP (R02097). Catalysed by uridine kinase: Sama_2047.
UMP <=> Uridine. dCTP + Uridine <=> dCDP + UMP (R02327). Catalysed by uridine kinase: Sama_2047.
UMP <=> Uridine. dUTP + Uridine <=> dUDP + UMP (R02332). Catalysed by uridine kinase: Sama_2047.
UMP <=> Uracil. UMP + H2O <=> Uracil + D-Ribose 5-phosphate (R12955, EC 3.2.2.10). Catalysed by pyrimidine/purine-5'-nucleotide nucleosidase: Sama_2419.
Riboflavin <=> FMN. FMN + H2O <=> Riboflavin + Orthophosphate (R00548, EC 3.1.3.102). Catalysed by FMN hydrolase / 5-amino-6-(5-phospho-D-ribitylamino)uracil phosphatase: Sama_3246.
Thiamin diphosphate <=> Thiamin monophosphate. Thiamin diphosphate + H2O <=> Thiamin monophosphate + Orthophosphate (R00615, EC 3.6.1.-). Catalysed by ribosome biogenesis GTPase / thiamine phosphate phosphatase: Sama_3033.
Thiamin diphosphate <=> Thiamin triphosphate. Thiamin diphosphate + ADP <=> Thiamin triphosphate + AMP (R11319, EC 2.7.4.3). Catalysed by adenylate kinase: Sama_1315.
Inositol 1-phosphate <=> myo-Inositol. Inositol 1-phosphate + H2O <=> myo-Inositol + Orthophosphate (R01185, EC 3.1.3.25). Catalysed by myo-inositol-1(or 4)-monophosphatase: Sama_1289.
Menaquinone <=> Menaquinol. Menaquinone + H+ + NADH <=> Menaquinol + NAD+ (R02964, EC 1.6.5.2). Catalysed by NAD(P)H dehydrogenase (quinone): Sama_2732; NAD(P)H dehydrogenase (quinone): Sama_3550.
2-Polyprenyl-6-methoxyphenol <=> 2-Polyprenyl-6-methoxy-1,4-benzoquinone. 2-Polyprenyl-6-methoxyphenol + Oxygen <=> 2-Polyprenyl-6-methoxy-1,4-benzoquinone + H2O (R08773, EC 1.14.13.-). Catalysed by 2-octaprenyl-6-methoxyphenol hydroxylase: Sama_2723.
2-Polyprenyl-6-methoxy-1,4-benzoquinone <=> 2-Polyprenyl-3-methyl-6-methoxy-1,4-benzoquinone. 2-Polyprenyl-6-methoxy-1,4-benzoquinone + S-Adenosyl-L-methionine <=> 2-Polyprenyl-3-methyl-6-methoxy-1,4-benzoquinone + S-Adenosyl-L-homocysteine (R08774). Catalysed by demethylmenaquinone methyltransferase / 2-methoxy-6-polyprenyl-1,4-benzoquinol methylase: Sama_3202.
2-Polyprenyl-3-methyl-6-methoxy-1,4-benzoquinone <=> 2-Polyprenyl-3-methyl-5-hydroxy-6-methoxy-1,4-benzoquinone. 2-Polyprenyl-3-methyl-6-methoxy-1,4-benzoquinone + Reduced acceptor + Oxygen <=> 2-Polyprenyl-3-methyl-5-hydroxy-6-methoxy-1,4-benzoquinone + Acceptor + H2O (R08775, EC 1.14.13.-). Catalysed by 3-demethoxyubiquinol 3-hydroxylase: Sama_2573.
Links Ubiquinol and Ubiquinone. 2 Ubiquinol + Oxygen + 4 H+ <=> 2 Ubiquinone + 2 H2O + 4 H+ (R11325, EC 7.1.1.7). Catalysed by cytochrome bd ubiquinol oxidase subunit I: Sama_2349; cytochrome bd ubiquinol oxidase subunit II: Sama_2348.
meso-2,6-Diaminoheptanedioate <=> UDP-N-acetylmuramoyl-L-alanyl-gamma-D-glutamyl-meso-2,6-diaminopimelate. ATP + UDP-N-acetylmuramoyl-L-alanyl-D-glutamate + meso-2,6-Diaminoheptanedioate <=> ADP + Orthophosphate + UDP-N-acetylmuramoyl-L-alanyl-gamma-D-glutamyl-meso-2,6-diaminopimelate (R02788, EC 6.3.2.13). Catalysed by UDP-N-acetylmuramoyl-L-alanyl-D-glutamate--2,6-diaminopimelate ligase: Sama_0349.
UDP-N-acetylmuramoyl-L-alanyl-gamma-D-glutamyl-meso-2,6-diaminopimelate <=> UDP-N-acetylmuramoyl-L-alanyl-D-glutamyl-6-carboxy-L-lysyl-D-alanyl-D-alanine. ATP + UDP-N-acetylmuramoyl-L-alanyl-gamma-D-glutamyl-meso-2,6-diaminopimelate + D-Alanyl-D-alanine <=> ADP + Orthophosphate + UDP-N-acetylmuramoyl-L-alanyl-D-glutamyl-6-carboxy-L-lysyl-D-alanyl-D-alanine (R04617, EC 6.3.2.10). Catalysed by UDP-N-acetylmuramoyl-tripeptide--D-alanyl-D-alanine ligase: Sama_0350.
UDP-N-acetylmuramoyl-L-alanyl-D-glutamyl-6-carboxy-L-lysyl-D-alanyl-D-alanine <=> Undecaprenyl-diphospho-N-acetylmuramoyl-L-alanyl-D-glutamyl-meso-2,6-diaminopimeloyl-D-alanyl-D-alanine. UDP-N-acetylmuramoyl-L-alanyl-D-glutamyl-6-carboxy-L-lysyl-D-alanyl-D-alanine + di-trans,poly-cis-Undecaprenyl phosphate <=> UMP + Undecaprenyl-diphospho-N-acetylmuramoyl-L-alanyl-D-glutamyl-meso-2,6-diaminopimeloyl-D-alanyl-D-alanine (R05630, EC 2.7.8.13). Catalysed by phospho-N-acetylmuramoyl-pentapeptide-transferase: Sama_0351.
Undecaprenyl-diphospho-N-acetylmuramoyl-L-alanyl-D-glutamyl-meso-2,6-diaminopimeloyl-D-alanyl-D-alanine <=> Undecaprenyl-diphospho-N-acetylmuramoyl-(N-acetylglucosamine)-L-alanyl-D-glutamyl-meso-2,6-diaminopimeloyl-D-alanyl-D-alanine. Undecaprenyl-diphospho-N-acetylmuramoyl-L-alanyl-D-glutamyl-meso-2,6-diaminopimeloyl-D-alanyl-D-alanine + UDP-N-acetyl-alpha-D-glucosamine <=> Undecaprenyl-diphospho-N-acetylmuramoyl-(N-acetylglucosamine)-L-alanyl-D-glutamyl-meso-2,6-diaminopimeloyl-D-alanyl-D-alanine + UDP (R05032, EC 2.4.1.227). Catalysed by UDP-N-acetylglucosamine--N-acetylmuramyl-(pentapeptide) pyrophosphoryl-undecaprenol N-acetylglucosamine transferase: Sama_0354.
UDP-glucose <=> D-Glucose 1-phosphate. UDP-glucose + H2O <=> UMP + D-Glucose 1-phosphate (R00287, EC 3.6.1.9). Catalysed by nucleoside triphosphate diphosphatase: Sama_1034.
Sucrose <=> D-Glucose + D-Fructose. Sucrose + H2O <=> D-Fructose + D-Glucose (R00801, EC 3.2.1.20). Catalysed by alpha-glucosidase: Sama_0156, Sama_1108, Sama_1662.
Cellobiose <=> D-Glucose. Cellobiose + H2O <=> 2 D-Glucose (R00306, EC 3.2.1.21). Catalysed by beta-glucosidase: Sama_1404; beta-glucosidase: Sama_1402.
Cellodextrin <=> Cellobiose. Cellodextrin + (n-2) H2O <=> (n-2) D-Glucose + Cellobiose (R02887, EC 3.2.1.21). Catalysed by beta-glucosidase: Sama_1404; beta-glucosidase: Sama_1402.
beta-D-Glucoside <=> D-Glucose. beta-D-Glucoside + H2O <=> D-Glucose + ROH (R03527, EC 3.2.1.21). Catalysed by beta-glucosidase: Sama_1404; beta-glucosidase: Sama_1402.
O-Succinyl-L-homoserine <=> 2-Oxobutanoate. O-Succinyl-L-homoserine + H2O <=> 2-Oxobutanoate + Succinate + Ammonia (R00999, EC 2.5.1.48). Catalysed by cystathionine gamma-synthase: Sama_3171.
O-Succinyl-L-homoserine <=> L-Homocysteine. O-Succinyl-L-homoserine + Hydrogen sulfide <=> L-Homocysteine + Succinate (R01288, EC 2.5.1.48). Catalysed by cystathionine gamma-synthase: Sama_3171.
Indolepyruvate <=> Indole-3-acetaldehyde. Indolepyruvate <=> Indole-3-acetaldehyde + CO2 (R01974, EC 4.1.1.74). Catalysed by indolepyruvate decarboxylase: Sama_1025.
(Indol-3-yl)acetamide <=> Indole-3-acetate. (Indol-3-yl)acetamide + H2O <=> Indole-3-acetate + Ammonia (R03096, EC 3.5.1.4). Catalysed by amidase: Sama_2522.
L-Formylkynurenine <=> Formylanthranilate. L-Formylkynurenine + H2O <=> Formylanthranilate + L-Alanine (R03936, EC 3.7.1.3). Catalysed by kynureninase: Sama_3417.
Anthranilate <=> L-Kynurenine. L-Kynurenine + H2O <=> Anthranilate + L-Alanine (R00987, EC 3.7.1.3). Catalysed by kynureninase: Sama_3417.
3-Hydroxyanthranilate <=> Cinnavalininate. 2 3-Hydroxyanthranilate + 4 Oxygen <=> Cinnavalininate + 2 Superoxide + 2 Hydrogen peroxide + 2 H+ (R02670, EC 1.11.1.21, 1.11.1.6). Catalysed by catalase: Sama_0750, Sama_2941; catalase-peroxidase: Sama_0745, Sama_3270.
Nicotinate D-ribonucleotide <=> Deamino-NAD+. Deamino-NAD+ + H2O <=> AMP + Nicotinate D-ribonucleotide (R03004, EC 3.6.1.9). Catalysed by nucleoside triphosphate diphosphatase: Sama_1034.
Nicotinate D-ribonucleotide <=> Nicotinate D-ribonucleoside. Nicotinate D-ribonucleotide + H2O <=> Nicotinate D-ribonucleoside + Orthophosphate (R03346, EC 3.1.3.5). Catalysed by 5'-nucleotidase: Sama_2370; 5'-nucleotidase: Sama_2099; 5'/3'-nucleotidase: Sama_1041; 5'-nucleotidase / UDP-sugar diphosphatase: Sama_2021.
Nicotinate D-ribonucleoside <=> Nicotinate. Nicotinate D-ribonucleoside + Orthophosphate <=> Nicotinate + alpha-D-Ribose 1-phosphate + H+ (R02295, EC 2.4.2.1). Catalysed by purine-nucleoside phosphorylase: Sama_0976.
NAD+ <=> NADP+. ATP + NAD+ <=> ADP + NADP+ (R00104, EC 2.7.1.23). Catalysed by NAD+ kinase: Sama_2438.
NAD+ <=> Nicotinamide. NAD+ + Histone N6-acetyl-L-lysine + H2O <=> Nicotinamide + Histone-L-lysine + O-Acetyl-ADP-ribose + H+ (R10633, EC 2.3.1.286). Catalysed by NAD-dependent protein deacetylase/lipoamidase: Sama_1435.
NAD+ <=> Nicotinamide. NAD+ + Protein N6-acetyl-L-lysine + H2O <=> Nicotinamide + Protein lysine + O-Acetyl-ADP-ribose + H+ (R10634, EC 2.3.1.286). Catalysed by NAD-dependent protein deacetylase/lipoamidase: Sama_1435.
NAD+ <=> NADP+. NADPH + NAD+ + H+ <=> NADP+ + NADH + H+ (R13176, EC 7.1.1.1). Catalysed by proton-translocating NAD(P)+ transhydrogenase subunit alpha: Sama_2840; proton-translocating NAD(P)+ transhydrogenase subunit beta: Sama_2841.
dGDP <=> dGTP. dGTP + Pyruvate <=> dGDP + Phosphoenolpyruvate (R01858, EC 2.7.1.40). Catalysed by pyruvate kinase: Sama_1814.
dGDP <=> dGMP. ATP + dGMP <=> ADP + dGDP (R02090, EC 2.7.4.8). Catalysed by guanylate kinase: Sama_0266.
dCDP <=> dCMP. ATP + dCMP <=> ADP + dCDP (R01665, EC 2.7.4.25). Catalysed by CMP/dCMP kinase: Sama_1735.
4-Methyl-2-oxopentanoate <=> L-Leucine. L-Leucine + H2O + NAD+ <=> 4-Methyl-2-oxopentanoate + Ammonia + NADH + H+ (R01088, EC 1.4.1.9). Catalysed by leucine dehydrogenase: Sama_2067.
Links Enzyme N6-(lipoyl)lysine + 4-Methyl-2-oxopentanoate and [Dihydrolipoyllysine-residue (2-methylpropanoyl)transferase] S-(3-methylbutanoyl)dihydrolipoyllysine. 4-Methyl-2-oxopentanoate + Enzyme N6-(lipoyl)lysine <=> [Dihydrolipoyllysine-residue (2-methylpropanoyl)transferase] S-(3-methylbutanoyl)dihydrolipoyllysine + CO2 (R01702, EC 1.2.4.4). Catalysed by 2-oxoisovalerate dehydrogenase E1 component subunit alpha: Sama_1709; 2-oxoisovalerate dehydrogenase E1 component subunit beta: Sama_1710; 2-oxoisovalerate dehydrogenase E1 component: Sama_2795.
L-Alanine <=> Pyruvate. L-Alanine + NAD+ + H2O <=> Pyruvate + Ammonia + NADH + H+ (R00396, EC 1.4.1.1). Catalysed by alanine dehydrogenase: Sama_1770.
L-Alanine <=> D-Alanine (R00401, EC 5.1.1.1). Catalysed by alanine racemase: Sama_3057.
Formate <=> CO2. Formate + NAD+ <=> H+ + CO2 + NADH (R00519, EC 1.17.1.9). Catalysed by formate dehydrogenase major subunit: Sama_3609, Sama_3613; formate dehydrogenase iron-sulfur subunit: Sama_3608, Sama_3612; formate dehydrogenase subunit gamma: Sama_3607, Sama_3611.
4-Guanidinobutanamide <=> 4-Guanidinobutanoate. 4-Guanidinobutanamide + H2O <=> 4-Guanidinobutanoate + Ammonia (R03180, EC 3.5.1.4). Catalysed by amidase: Sama_2522.
L-Arginine <=> D-Arginine (R00567, EC 5.1.1.10). Catalysed by amino-acid racemase: Sama_2886.
Indole <=> L-Tryptophan. L-Serine + Indole <=> L-Tryptophan + H2O (R00674, EC 4.2.1.20). Catalysed by tryptophan synthase alpha chain: Sama_2134; tryptophan synthase beta chain: Sama_2133.
Pyridoxal phosphate <=> Pyridoxamine phosphate. Pyridoxamine phosphate + H2O + Oxygen <=> Pyridoxal phosphate + Ammonia + Hydrogen peroxide (R00277, EC 1.4.3.5). Catalysed by pyridoxamine 5'-phosphate oxidase: Sama_1961.
O-Phospho-L-serine <=> L-Cysteine. O-Phospho-L-serine + Hydrogen sulfide <=> L-Cysteine + Orthophosphate (R07274, EC 2.5.1.47). Catalysed by cysteine synthase: Sama_1508, Sama_1824.
Thymine <=> Thymidine. Thymidine + Orthophosphate <=> Thymine + 2-Deoxy-D-ribose 1-phosphate (R01570, EC 2.4.2.2, 2.4.2.4). Catalysed by thymidine phosphorylase: Sama_0974; purine/pyrimidine-nucleoside phosphorylase: Sama_3424.
Thymidine <=> dTMP. ATP + Thymidine <=> ADP + dTMP (R01567, EC 2.7.1.21). Catalysed by thymidine kinase: Sama_1173.
dTTP <=> dTMP. dTTP + H2O <=> dTMP + Diphosphate (R11323, EC 3.6.1.9, 3.6.1.-). Catalysed by nucleoside triphosphate diphosphatase: Sama_1034; nucleoside triphosphate pyrophosphatase: Sama_0470.
dTMP <=> Thymine. dTMP + H2O <=> Thymine + 2-Deoxy-D-ribose 1-phosphate (R12956, EC 3.2.2.10). Catalysed by pyrimidine/purine-5'-nucleotide nucleosidase: Sama_2419.
Thymidine <=> dTMP. dTMP + H2O <=> Thymidine + Orthophosphate (R01569, EC 3.1.3.5, 3.1.3.89, 3.1.3.-). Catalysed by 5'-nucleotidase: Sama_2370; 5'-nucleotidase: Sama_2099; 5'/3'-nucleotidase: Sama_1041; 5'-deoxynucleotidase: Sama_1696; pyrimidine 5'-nucleotidase: Sama_0285; 5'-nucleotidase / UDP-sugar diphosphatase: Sama_2021.
Coenzyme F420 <=> Coenzyme F420-3. ATP + Coenzyme F420 + L-Glutamate <=> ADP + Coenzyme F420-3 + Orthophosphate (R09401, EC 6.3.2.32). Catalysed by gamma-F420-2:alpha-L-glutamate ligase: Sama_1999.
7,8-Diaminononanoate <=> 8-Amino-7-(carboxyamino)nonanoate. 7,8-Diaminononanoate + CO2 <=> 8-Amino-7-(carboxyamino)nonanoate (R12933, EC 6.3.3.3). Catalysed by dethiobiotin synthetase: Sama_1441.
3-Hydroxypimeloyl-CoA <=> 3-Oxopimeloyl-CoA. 3-Hydroxypimeloyl-CoA + NAD+ <=> 3-Oxopimeloyl-CoA + NADH + H+ (R05305, EC 1.1.1.35). Catalysed by 3-hydroxyacyl-CoA dehydrogenase / enoyl-CoA hydratase / 3-hydroxybutyryl-CoA epimerase: Sama_2167; 3-hydroxyacyl-CoA dehydrogenase / enoyl-CoA hydratase / 3-hydroxybutyryl-CoA epimerase / enoyl-CoA isomerase: Sama_0032.
3-Oxopimeloyl-CoA <=> Glutaryl-CoA. 3-Oxopimeloyl-CoA + CoA <=> Glutaryl-CoA + Acetyl-CoA (R05586, EC 2.3.1.16). Catalysed by acetyl-CoA acyltransferase: Sama_0031, Sama_2168.
Biotin <=> Biotinyl-5'-AMP. ATP + Biotin <=> Diphosphate + Biotinyl-5'-AMP (R01074, EC 6.3.4.15). Catalysed by BirA family transcriptional regulator, biotin operon repressor / biotin---[acetyl-CoA-carboxylase] ligase: Sama_0197.
Biotinyl-5'-AMP <=> Holo-[carboxylase]. Biotinyl-5'-AMP + Apo-[carboxylase] <=> AMP + Holo-[carboxylase] (R05145, EC 6.3.4.15). Catalysed by BirA family transcriptional regulator, biotin operon repressor / biotin---[acetyl-CoA-carboxylase] ligase: Sama_0197.
HCO3- <=> CO2. HCO3- + H+ <=> CO2 + H2O (R10092, EC 4.2.1.1). Catalysed by carbonic anhydrase: Sama_1642.
Starch <=> alpha-D-Glucose. Starch + H2O <=> D-Glucose + Starch (R01790, EC 3.2.1.3). Catalysed by glucoamylase: Sama_1656.
Maltose <=> D-Glucose. Maltose + H2O <=> 2 D-Glucose (R00028, EC 3.2.1.20). Catalysed by alpha-glucosidase: Sama_0156, Sama_1108, Sama_1662.
Maltose <=> D-Glucose. Amylose + n D-Glucose <=> n Maltose (R05196, EC 2.4.1.25). Catalysed by 4-alpha-glucanotransferase: Sama_2454.
7,8-Dihydrobiopterin <=> Biopterin. 7,8-Dihydrobiopterin + NADP+ <=> Biopterin + NADPH + H+ (R12644, EC 1.5.1.33). Catalysed by pteridine reductase: Sama_1764.
Tetrahydrobiopterin <=> Biopterin. Tetrahydrobiopterin + 2 NADP+ <=> Biopterin + 2 NADPH + 2 H+ (R01812, EC 1.5.1.33). Catalysed by pteridine reductase: Sama_1764.
Tetrahydrobiopterin <=> 4a-Hydroxytetrahydrobiopterin. L-Phenylalanine + Tetrahydrobiopterin + Oxygen <=> L-Tyrosine + 4a-Hydroxytetrahydrobiopterin (R07211, EC 1.14.16.1). Catalysed by phenylalanine-4-hydroxylase: Sama_2222.
4a-Hydroxytetrahydrobiopterin <=> Dihydrobiopterin. 4a-Hydroxytetrahydrobiopterin <=> Dihydrobiopterin + H2O (R04734, EC 4.2.1.96). Catalysed by 4a-hydroxytetrahydrobiopterin dehydratase: Sama_2221.
Tetrahydrobiopterin <=> 7,8-Dihydrobiopterin. Tetrahydrobiopterin + NADP+ <=> 7,8-Dihydrobiopterin + NADPH + H+ (R11765, EC 1.5.1.3, 1.5.1.33). Catalysed by dihydrofolate reductase: Sama_2824; pteridine reductase: Sama_1764.
Naringenin <=> Naringenin 7-O-beta-D-glucoside. Naringenin 7-O-beta-D-glucoside + H2O <=> Naringenin + beta-D-Glucose (R13081, EC 3.2.1.21). Catalysed by beta-glucosidase: Sama_1404; beta-glucosidase: Sama_1402.
(S)-4-Hydroxymandelonitrile <=> Dhurrin. Dhurrin + H2O <=> (S)-4-Hydroxymandelonitrile + beta-D-Glucose (R10035, EC 3.2.1.21). Catalysed by beta-glucosidase: Sama_1404; beta-glucosidase: Sama_1402.
Reduced FMN <=> Prenylated FMNH2. Dimethylallyl phosphate + Reduced FMN <=> Prenylated FMNH2 + Orthophosphate (R11225, EC 2.5.1.129). Catalysed by flavin prenyltransferase: Sama_0770.
S-(Hydroxymethyl)glutathione <=> S-Formylglutathione. S-(Hydroxymethyl)glutathione + NAD+ <=> S-Formylglutathione + NADH + H+ (R06983, EC 1.1.1.284). Catalysed by S-(hydroxymethyl)glutathione dehydrogenase / alcohol dehydrogenase: Sama_0004.
S-Formylglutathione <=> Formate. S-Formylglutathione + H2O <=> Formate + Glutathione (R00527, EC 3.1.2.12). Catalysed by S-formylglutathione hydrolase: Sama_0003.
Trimethylamine <=> Trimethylamine N-oxide. Trimethylamine + 2 Ferricytochrome c + H2O <=> Trimethylamine N-oxide + 2 Ferrocytochrome c + 2 H+ (R02560, EC 1.7.2.3). Catalysed by trimethylamine-N-oxide reductase (cytochrome c): Sama_0987.
Molybdoenzyme molybdenum cofactor <=> Guanylyl molybdenum cofactor. Molybdoenzyme molybdenum cofactor + GTP <=> Guanylyl molybdenum cofactor + Diphosphate (R11581, EC 2.7.7.77). Catalysed by molybdenum cofactor guanylyltransferase: Sama_0121.
Molybdoenzyme molybdenum cofactor <=> Cytidylyl molybdenum cofactor. Molybdoenzyme molybdenum cofactor + CTP <=> Cytidylyl molybdenum cofactor + Diphosphate (R11582, EC 2.7.7.76). Catalysed by molybdenum cofactor cytidylyltransferase: Sama_3437.
5-Oxoproline <=> L-Glutamate. ATP + 5-Oxoproline + 2 H2O <=> ADP + Orthophosphate + L-Glutamate (R00251, EC 3.5.2.9). Catalysed by 5-oxoprolinase (ATP-hydrolysing) subunit A: Sama_0021; 5-oxoprolinase (ATP-hydrolysing) subunit B: Sama_0023; 5-oxoprolinase (ATP-hydrolysing) subunit C: Sama_0022.
Propanoate <=> Propanoyl-CoA. ATP + Propanoate + CoA <=> AMP + Diphosphate + Propanoyl-CoA (R00925, EC 6.2.1.1, 6.2.1.17). Catalysed by acetyl-CoA synthetase: Sama_2079; propionyl-CoA synthetase: Sama_1364.
Propanoate <=> Propanoyl phosphate. ATP + Propanoate <=> ADP + Propanoyl phosphate (R01353, EC 2.7.2.1). Catalysed by acetate kinase: Sama_1495.
D-Galactosamine 6-phosphate <=> D-Tagatose 6-phosphate. D-Galactosamine 6-phosphate + H2O <=> D-Tagatose 6-phosphate + Ammonia (R08365, EC 3.5.99.-). Catalysed by D-galactosamine 6-phosphate deaminase/isomerase: Sama_1196.
D-Tagatose 1,6-bisphosphate <=> D-Glyceraldehyde 3-phosphate. D-Tagatose 1,6-bisphosphate <=> Glycerone phosphate + D-Glyceraldehyde 3-phosphate (R01069, EC 4.1.2.40). Catalysed by D-tagatose-1,6-bisphosphate aldolase subunit GatZ/KbaZ: Sama_1195.
myo-Inositol 4-phosphate <=> myo-Inositol. myo-Inositol 4-phosphate + H2O <=> myo-Inositol + Orthophosphate (R01186, EC 3.1.3.25). Catalysed by myo-inositol-1(or 4)-monophosphatase: Sama_1289.
Agmatine <=> N-Carbamoylputrescine. Agmatine + H2O <=> N-Carbamoylputrescine + Ammonia (R01416, EC 3.5.3.12). Catalysed by agmatine deiminase: Sama_2521.
Putrescine <=> 4-Aminobutyraldehyde. Putrescine + Pyruvate <=> 4-Aminobutyraldehyde + L-Alanine (R08714, EC 2.6.1.113). Catalysed by putrescine---pyruvate transaminase: Sama_2643.
3,4-Dihydroxymandelaldehyde <=> 3,4-Dihydroxyphenylethyleneglycol. 3,4-Dihydroxyphenylethyleneglycol + NAD+ <=> 3,4-Dihydroxymandelaldehyde + NADH + H+ (R04880, EC 1.1.1.1). Catalysed by S-(hydroxymethyl)glutathione dehydrogenase / alcohol dehydrogenase: Sama_0004; acetaldehyde dehydrogenase / alcohol dehydrogenase: Sama_1693; alcohol dehydrogenase: Sama_2455.
L-Glutamate 5-semialdehyde <=> L-Glutamate. L-Glutamate 5-semialdehyde + NAD+ + H2O <=> L-Glutamate + NADH + H+ (R00245, EC 1.2.1.88). Catalysed by RHH-type transcriptional regulator, proline utilization regulon repressor / proline dehydrogenase / delta 1-pyrroline-5-carboxylate dehydrogenase: Sama_2676.
3'-Phosphoadenylyl sulfate <=> Adenylyl sulfate. 3'-Phosphoadenylyl sulfate + H2O <=> Adenylyl sulfate + Orthophosphate (R00508, EC 3.1.3.7). Catalysed by 3'(2'), 5'-bisphosphate nucleotidase: Sama_0184, Sama_2232.
sn-Glycerol 3-phosphate <=> Glycerone phosphate. sn-Glycerol 3-phosphate + NAD+ <=> Glycerone phosphate + NADH + H+ (R00842, EC 1.1.1.94). Catalysed by glycerol-3-phosphate dehydrogenase (NAD(P)+): Sama_0063.
sn-Glycerol 3-phosphate <=> Glycerone phosphate. sn-Glycerol 3-phosphate + NADP+ <=> Glycerone phosphate + NADPH + H+ (R00844, EC 1.1.1.94). Catalysed by glycerol-3-phosphate dehydrogenase (NAD(P)+): Sama_0063.
sn-Glycerol 3-phosphate <=> Glycerol. ATP + Glycerol <=> ADP + sn-Glycerol 3-phosphate (R00847, EC 2.7.1.30). Catalysed by glycerol kinase: Sama_0341.
sn-Glycerol 3-phosphate <=> Glycerone phosphate. sn-Glycerol 3-phosphate + FAD <=> Glycerone phosphate + FADH2 (R00848, EC 1.1.5.3). Catalysed by glycerol-3-phosphate dehydrogenase: Sama_0629.
sn-Glycerol 3-phosphate <=> 1-Acyl-sn-glycerol 3-phosphate. Acyl phosphate + sn-Glycerol 3-phosphate <=> 1-Acyl-sn-glycerol 3-phosphate + Orthophosphate (R12241, EC 2.3.1.275). Catalysed by acyl phosphate:glycerol-3-phosphate acyltransferase: Sama_0828.
1-Organyl-2-lyso-sn-glycero-3-phosphocholine <=> 1-Radyl-2-acyl-sn-glycero-3-phosphocholine. 1-Radyl-2-acyl-sn-glycero-3-phosphocholine + H2O <=> 1-Organyl-2-lyso-sn-glycero-3-phosphocholine + Carboxylate (R07387, EC 3.1.1.4). Catalysed by phospholipase A1/A2: Sama_2893.
1,2-Diacyl-sn-glycerol <=> Phosphatidate. ATP + 1,2-Diacyl-sn-glycerol <=> ADP + Phosphatidate (R02240, EC 2.7.1.107). Catalysed by diacylglycerol kinase (ATP): Sama_1996.
N-Acetyl-D-glucosamine 6-phosphate <=> D-Glucosamine 6-phosphate. N-Acetyl-D-glucosamine 6-phosphate + H2O <=> D-Glucosamine 6-phosphate + Acetate (R02059, EC 3.5.1.25). Catalysed by N-acetylglucosamine-6-phosphate deacetylase: Sama_0946, Sama_1198.
Globotriaosylceramide <=> Globoside. H2O + Globoside <=> N-Acetyl-D-galactosamine + Globotriaosylceramide (R05963, EC 3.2.1.52). Catalysed by hexosaminidase: Sama_0943.
GM3 <=> GM2. GM2 + H2O <=> GM3 + N-Acetyl-D-galactosamine (R06004, EC 3.2.1.52). Catalysed by hexosaminidase: Sama_0943.

Name of this pathway: Metabolic pathways - Shewanella amazonensis
KEGG pathway saz01100
